Achromobacter xylosoxidans EHD_G1410 (cristalzucsd/Achromobacter_xylosoxidans): Methylglyoxal Metabolism
Organism: Achromobacter xylosoxidans
6 reactions and 8 genes.
The model file names no subsystems; reactions are grouped by the subsystem or pathway that their identifiers have in BiGG, VMH, KEGG or MetaCyc, so a group may be only a fragment of its pathway.

- Dihydroxyacetone phosphate => Phosphate + Methylglyoxal in the cytoplasm. Methylglyoxal synthase (EC 4.2.3.3), encoded by fig|222.366.peg.797.
- Reduced glutathione + Methylglyoxal => (R)-S-Lactoylglutathione in the cytoplasm. Lactoylglutathione lyase (EC 4.4.1.5), encoded by fig|222.366.peg.3586.
- (R)-S-Lactoylglutathione + H2O => H+ + Reduced glutathione + D-Lactate in the cytoplasm. Hydroxyacylglutathione hydrolase (EC 3.1.2.6), encoded by fig|222.366.peg.2706.
- H+ + Methylglyoxal + NADPH => NADP+ + Acetol cytosol in the cytoplasm. Aldose reductase (methylglyoxal) (EC 1.1.1.-), encoded by fig|222.366.peg.41 or fig|222.366.peg.3339 or fig|222.366.peg.2938.
- H+ + Methylglyoxal + NADH => NAD+ + D-Lactaldehyde in the cytoplasm. D-Lactaldehyde:NAD+ 1-oxidoreductase (EC 1.1.1.79, 1.1.1.78), encoded by fig|222.366.peg.1428.
- H+ + Methylglyoxal + NADH => NAD+ + Acetol cytosol in the cytoplasm. Aldose reductase (methylglyoxal) (nadh), encoded by fig|222.366.peg.4364.